LPlantarum (Anna-cell/mimeco): TCA cycle I (prokaryotic)
Organism: an organism or community that the file does not name
8 reactions and 2 genes.

reaction | equation | compartment | EC | gene rule | PMID
rxn00198_c0: Isocitrate:NADP+ oxidoreductase (decarboxylating) | NADP + Isocitrate -> CO2 + NADPH + 2-Oxoglutarate | cytosol | 1.1.1.42 | - | -
rxn00799_c0: (S)-malate hydro-lyase (fumarate-forming) | L-Malate <-> H2O + Fumarate | cytosol | 4.2.1.2 | WP_003641313.1 or WP_022638701.1 | -
rxn01387_c0: Isocitrate:NADP+ oxidoreductase (decarboxylating) | NADP + Isocitrate <-> H+ + NADPH + Oxalosuccinate | cytosol | 1.1.1.42 | - | -
rxn00199_c0: oxalosuccinate carboxy-lyase (2-oxoglutarate-forming) | H+ + Oxalosuccinate -> CO2 + 2-Oxoglutarate | cytosol | 1.1.1.42 | - | -
rxn15278_c0: Isocitrate:NADP+ oxidoreductase | NADP + D-threo-Isocitric acid <-> H+ + NADPH + Oxalosuccinate | cytosol | 1.1.1.42 | - | -
rxn15279_c0: Isocitrate:NADP+ oxidoreductase | NADP + D-erythro-Isocitric acid <-> H+ + NADPH + Oxalosuccinate | cytosol | 1.1.1.42 | - | -
rxn15022_c0: Isocitrate:NADP+ oxidoreductase (decarboxylating) | NADP + D-threo-Isocitric acid -> CO2 + NADPH + 2-Oxoglutarate | cytosol | 1.1.1.42 | - | -
rxn15023_c0: Isocitrate:NADP+ oxidoreductase (decarboxylating) | NADP + D-erythro-Isocitric acid -> CO2 + NADPH + 2-Oxoglutarate | cytosol | 1.1.1.42 | - | -